Carbon fixation pathways in prokaryotes - Edwardsiella piscicida C07-087
KEGG pathway etc00720
Organism: Edwardsiella piscicida C07-087 (Prokaryotes > Bacteria > Enterobacteria > Edwardsiella)
Derived from the reference map by orthology, which does not show that the pathway is active here.
Class: Metabolism > Energy metabolism

Reactions
  Succinate <=> Fumarate. Quinone + Succinate <=> Hydroquinone + Fumarate (R02164, EC 1.3.5.1). Catalysed by succinate dehydrogenase flavoprotein subunit: sdhA (ETAC_12430); succinate dehydrogenase iron-sulfur subunit: ETAC_12425; succinate dehydrogenase cytochrome b subunit: sdhC (ETAC_12440); succinate dehydrogenase membrane anchor subunit: ETAC_12435; succinate dehydrogenase flavoprotein subunit: ETAC_01470; succinate dehydrogenase iron-sulfur subunit: ETAC_01465; succinate dehydrogenase subunit C: ETAC_01460.
  Fumarate <=> (S)-Malate. (S)-Malate <=> Fumarate + H2O (R01082, EC 4.2.1.2). Catalysed by fumarate hydratase, class I: ETAC_10045; fumarate hydratase, class II: ETAC_07845.
  Acetyl-CoA => Pyruvate. 2 Reduced ferredoxin + Acetyl-CoA + CO2 + 2 H+ <=> 2 Oxidized ferredoxin + Pyruvate + CoA (R01196, EC 1.2.7.1). Catalysed by pyruvate-ferredoxin/flavodoxin oxidoreductase: ETAC_08170, ETAC_12055.
  Acetyl-CoA => Pyruvate. Pyruvate + CoA + Oxidized flavodoxin <=> Acetyl-CoA + CO2 + Reduced flavodoxin (R10866, EC 1.2.8.1). Catalysed by pyruvate-ferredoxin/flavodoxin oxidoreductase: ETAC_08170, ETAC_12055.
  Pyruvate => Phosphoenolpyruvate. ATP + Pyruvate + H2O <=> AMP + Phosphoenolpyruvate + Orthophosphate (R00199, EC 2.7.9.2). Catalysed by pyruvate, water dikinase: ETAC_08210.
  Phosphoenolpyruvate => Oxaloacetate. Orthophosphate + Oxaloacetate <=> H2O + Phosphoenolpyruvate + CO2 (R00345, EC 4.1.1.31). Catalysed by phosphoenolpyruvate carboxylase: ETAC_16745.
  Oxaloacetate => (S)-Malate. (S)-Malate + NAD+ <=> Oxaloacetate + NADH + H+ (R00342, EC 1.1.1.37). Catalysed by malate dehydrogenase: ETAC_01705.

Modules complete in this genome
  Phosphate acetyltransferase-acetate kinase pathway, acetyl-CoA => acetate (M00579)
